One subsystem of AGORA2 Campylobacter ureolyticus RIGS 9880, a genome-scale metabolic model of Campylobacter ureolyticus RIGS 9880, version 2.01: 5 reactions and 4 genes.

1. N-acetylglutamate synthase, EC 2.3.1.1
   Acetyl-CoA + L-glutamate -> N-acetyl-L-glutamate(2-) + CoA + H+  (cytosol)
   Genes: CUREO_RS04610 or CUREO_RS05995

2. N-acetyl-g-glutamyl-phosphate reductase, EC 1.2.1.38
   2-acetamido-5-oxopentanoate + NADP+ + phosphate <-> N-acetyl-L-gamma-glutamyl phosphate(3-) + H+ + NADPH  (cytosol)
   Genes: CUREO_RS07325

3. L-Glutamate 5-Semialdehyde Dehydratase (Spontaneous)
   L-Glutamate 5-semialdehyde -> 1-Pyrroline-5-carboxylate + H2O + H+  (cytosol)

4. ornithine carbamoyltransferase, EC 2.1.3.3
   Carbamoyl phosphate + Ornithine <-> L-citrulline + H+ + phosphate  (cytosol)
   Genes: CUREO_RS06450

5. Ornithine Decarboxylase, EC 4.1.1.17
   H+ + Ornithine -> CO2 + Putrescine  (cytosol)

Genes: CUREO_RS04610, CUREO_RS05995, CUREO_RS07325, CUREO_RS06450

Subsystem: Urea cycle